One subsystem of SRR9274694.asm1 (Gibbons-Lab/2021_microbiome_course_data), a genome-scale metabolic model of an organism or community that the file does not name: 5 reactions and 4 genes.
The model file names no subsystems; reactions are grouped by the subsystem or pathway that their identifiers have in BiGG, VMH, KEGG or MetaCyc, so a group may be only a fragment of its pathway.

1. Galactose-6-phosphate isomerase
   D-Galactose 6-phosphate <-> D-Tagatose 6-phosphate  (cytosol)

2. CT6PT
   CTP + D-Tagatose 6-phosphate -> CDP + H+ + D-Tagatose 1,6-biphosphate  (cytosol)
   Genes: k141_2530_68

3. UT6PT
   D-Tagatose 6-phosphate + UTP -> H+ + D-Tagatose 1,6-biphosphate + UDP  (cytosol)
   Genes: k141_2530_68

4. Aldose 1-epimerase (galactose), EC 5.1.3.3
   Beta D-Galactose -> D-Galactose  (cytosol)
   Genes: k141_2524_13 or k141_516_3

5. Raffinose galactohydrolase, EC 3.2.1.22
   H2O + Raffinose -> D-Galactose + Sucrose  (cytosol)
   Genes: k141_2452_64

Genes: k141_2530_68, k141_2524_13, k141_516_3, k141_2452_64

Subsystem: Galactose metabolism